Glycerophospholipid metabolism in Lachnoanaerobaculum saburreum DNF00896
Subsystem of EMBL GEMs Lachnoanaerobaculum saburreum DNF00896, a genome-scale metabolic model of Lachnoanaerobaculum saburreum DNF00896. It holds 52 reactions and 9 genes.
The model file names no subsystems; reactions are grouped by the subsystem or pathway that their identifiers have in BiGG, VMH, KEGG or MetaCyc, so a group may be only a fragment of its pathway.

1. 2-acyl-glycerophospho-ethanolamine acyltransferase (n-C14:1)
   2-Acyl-sn-glycero-3-phosphoethanolamine (n-C14:1) + ATP + Tetradecenoate (n-C14:1) => AMP + Phosphatidylethanolamine (ditetradec-7-enoyl, n-C14:1) + Diphosphate  (cytosol)

2. Aldose reductase (acetol)
   Acetol + H+ + NADH => (R)-Propane-1,2-diol + NAD+  (cytosol)
   Genes: WP_060930217.1

3. Lysophospholipase L2 (2-acylglycerophosphotidate, n-C16:1)
   2-hexadec-9-enoyl-sn-glycerol 3-phosphate + H2O => Glycerol 3-phosphate + 2 H+ + Hexadecenoate (n-C16:1)  (cytosol)

4. Glycerol-3-phosphate acyltransferase (C12:0), EC 2.3.1.15
   Dodecanoyl-ACP (n-C12:0ACP) + Glycerol 3-phosphate => 1-dodecanoyl-sn-glycerol 3-phosphate + Acyl carrier protein  (cytosol)
   Genes: WP_060930685.1

5. 1-tetradecanoyl-sn-glycerol 3-phosphate O-acyltransferase (n-C12:0), EC 2.3.1.51
   1-dodecanoyl-sn-glycerol 3-phosphate + Dodecanoyl-ACP (n-C12:0ACP) => Acyl carrier protein + 1,2-didodecanoyl-sn-glycerol 3-phosphate  (cytosol)
   Genes: WP_060932181.1

6. CDP-diacylglycerol synthetase (n-C12:0), EC 2.7.7.41
   CTP + H+ + 1,2-didodecanoyl-sn-glycerol 3-phosphate => CDP-1,2-didodecanoylglycerol + Diphosphate  (cytosol)
   Genes: WP_060930525.1 or WP_060931056.1

7. Phosphatidylserine syntase (n-C12:0), EC 2.7.8.8
   CDP-1,2-didodecanoylglycerol + L-Serine => CMP + H+ + Phosphatidylserine (didodecanoyl, n-C12:0)  (cytosol)
   Genes: WP_060930872.1

8. Phosphatidylserine decarboxylase (n-C12:0), EC 4.1.1.65
   H+ + Phosphatidylserine (didodecanoyl, n-C12:0) => CO2 + Phosphatidylethanolamine (didodecanoyl, n-C12:0)  (cytosol)
   Genes: WP_060930871.1

9. Phosphatidate phosphatase (n-C12:0)
   H2O + 1,2-didodecanoyl-sn-glycerol 3-phosphate => 1,2-Diacyl-sn-glycerol (didodecanoyl, n-C12:0) + Phosphate  (cytosol)

10. Diacylglycerol kinase (n-C12:0)
   1,2-Diacyl-sn-glycerol (didodecanoyl, n-C12:0) + ATP => ADP + H+ + 1,2-didodecanoyl-sn-glycerol 3-phosphate  (cytosol)
   Genes: WP_060930874.1

11. Glycerol-3-phosphate acyltransferase (C14:0), EC 2.3.1.15
   Glycerol 3-phosphate + Myristoyl-ACP (n-C14:0ACP) => 1-tetradecanoyl-sn-glycerol 3-phosphate + Acyl carrier protein  (cytosol)
   Genes: WP_060930685.1

12. 1-tetradecanoyl-sn-glycerol 3-phosphate O-acyltransferase (n-C14:0), EC 2.3.1.51
   1-tetradecanoyl-sn-glycerol 3-phosphate + Myristoyl-ACP (n-C14:0ACP) => Acyl carrier protein + 1,2-ditetradecanoyl-sn-glycerol 3-phosphate  (cytosol)
   Genes: WP_060932181.1

13. CDP-diacylglycerol synthetase (n-C14:0), EC 2.7.7.41
   CTP + H+ + 1,2-ditetradecanoyl-sn-glycerol 3-phosphate => CDP-1,2-ditetradecanoylglycerol + Diphosphate  (cytosol)
   Genes: WP_060930525.1 or WP_060931056.1

14. Phosphatidylserine syntase (n-C14:0)
   CDP-1,2-ditetradecanoylglycerol + L-Serine => CMP + H+ + Phosphatidylserine (ditetradecanoyl, n-C14:0)  (cytosol)
   Genes: WP_060930872.1

15. Phosphatidylserine decarboxylase (n-C14:0)
   H+ + Phosphatidylserine (ditetradecanoyl, n-C14:0) => CO2 + Phosphatidylethanolamine (ditetradecanoyl, n-C14:0)  (cytosol)
   Genes: WP_060930871.1

16. Phosphatidate phosphatase (n-C14:0)
   H2O + 1,2-ditetradecanoyl-sn-glycerol 3-phosphate => 1,2-Diacyl-sn-glycerol (ditetradecanoyl, n-C14:0) + Phosphate  (cytosol)

17. Diacylglycerol kinase (n-C14:0)
   1,2-Diacyl-sn-glycerol (ditetradecanoyl, n-C14:0) + ATP => ADP + H+ + 1,2-ditetradecanoyl-sn-glycerol 3-phosphate  (cytosol)
   Genes: WP_060930874.1

18. Glycerol-3-phosphate acyltransferase (C16:0), EC 2.3.1.15
   Glycerol 3-phosphate + Palmitoyl-ACP (n-C16:0ACP) => 1-hexadecanoyl-sn-glycerol 3-phosphate + Acyl carrier protein  (cytosol)
   Genes: WP_060930685.1

19. 1-hexadecanoyl-sn-glycerol 3-phosphate O-acyltransferase (n-C16:0), EC 2.3.1.51
   1-hexadecanoyl-sn-glycerol 3-phosphate + Palmitoyl-ACP (n-C16:0ACP) => Acyl carrier protein + 1,2-dihexadecanoyl-sn-glycerol 3-phosphate  (cytosol)
   Genes: WP_060932181.1

20. CDP-diacylglycerol synthetase (n-C16:0), EC 2.7.7.41
   CTP + H+ + 1,2-dihexadecanoyl-sn-glycerol 3-phosphate => CDP-1,2-dihexadecanoylglycerol + Diphosphate  (cytosol)
   Genes: WP_060930525.1 or WP_060931056.1

21. Phosphatidylserine syntase (n-C16:0), EC 2.7.8.8
   CDP-1,2-dihexadecanoylglycerol + L-Serine => CMP + H+ + Phosphatidylserine (dihexadecanoyl, n-C16:0)  (cytosol)
   Genes: WP_060930872.1

22. Phosphatidylserine decarboxylase (n-C16:0), EC 4.1.1.65
   H+ + Phosphatidylserine (dihexadecanoyl, n-C16:0) => CO2 + Phosphatidylethanolamine (dihexadecanoyl, n-C16:0)  (cytosol)
   Genes: WP_060930871.1

23. Glycerol-3-phosphate acyltransferase (C16:1), EC 2.3.1.15
   Glycerol 3-phosphate + Cis-hexadec-9-enoyl-[acyl-carrier protein] (n-C16:1) => 1-hexadec-9-enoyl-sn-glycerol 3-phosphate + Acyl carrier protein  (cytosol)
   Genes: WP_060930685.1

24. 1-hexadec-7-enoyl-sn-glycerol 3-phosphate O-acyltransferase (n-C16:1), EC 2.3.1.51
   1-hexadec-9-enoyl-sn-glycerol 3-phosphate + Cis-hexadec-9-enoyl-[acyl-carrier protein] (n-C16:1) => Acyl carrier protein + 1,2-dihexadec-9-enoyl-sn-glycerol 3-phosphate  (cytosol)
   Genes: WP_060932181.1

25. CDP-diacylglycerol synthetase (n-C16:1), EC 2.7.7.41
   CTP + H+ + 1,2-dihexadec-9-enoyl-sn-glycerol 3-phosphate => CDP-1,2-dihexadec-9-enoylglycerol + Diphosphate  (cytosol)
   Genes: WP_060930525.1 or WP_060931056.1

26. CDP-Diacylglycerol pyrophostatase (n-C16:1), EC 3.6.1.26
   CDP-1,2-dihexadec-9-enoylglycerol + H2O => CMP + 2 H+ + 1,2-dihexadec-9-enoyl-sn-glycerol 3-phosphate  (cytosol)

27. Glycerol-3-phosphate acyltransferase (C18:0), EC 2.3.1.15
   Glycerol 3-phosphate + Octadecanoyl-ACP (n-C18:0ACP) => 1-octadecanoyl-sn-glycerol 3-phosphate + Acyl carrier protein  (cytosol)
   Genes: WP_060930685.1

28. 1-octadecanoyl-sn-glycerol 3-phosphate O-acyltransferase (n-C18:0), EC 2.3.1.51
   1-octadecanoyl-sn-glycerol 3-phosphate + Octadecanoyl-ACP (n-C18:0ACP) => Acyl carrier protein + 1,2-dioctadecanoyl-sn-glycerol 3-phosphate  (cytosol)
   Genes: WP_060932181.1

29. CDP-diacylglycerol synthetase (n-C18:0), EC 2.7.7.41
   CTP + H+ + 1,2-dioctadecanoyl-sn-glycerol 3-phosphate => CDP-1,2-dioctadecanoylglycerol + Diphosphate  (cytosol)
   Genes: WP_060930525.1 or WP_060931056.1

30. Phosphatidylserine syntase (n-C18:0), EC 2.7.8.8
   CDP-1,2-dioctadecanoylglycerol + L-Serine => CMP + H+ + Phosphatidylserine (dioctadecanoyl, n-C18:0)  (cytosol)
   Genes: WP_060930872.1

31. Phosphatidylserine decarboxylase (n-C18:0), EC 4.1.1.65
   H+ + Phosphatidylserine (dioctadecanoyl, n-C18:0) => CO2 + Phosphatidylethanolamine (dioctadecanoyl, n-C18:0)  (cytosol)
   Genes: WP_060930871.1

32. Glycerol-3-phosphate acyltransferase (C18:1), EC 2.3.1.15
   Glycerol 3-phosphate + Cis-octadec-11-enoyl-[acyl-carrier protein] (n-C18:1) => 1-octadec-11-enoyl-sn-glycerol 3-phosphate + Acyl carrier protein  (cytosol)
   Genes: WP_060930685.1

33. 1-octadec-7-enoyl-sn-glycerol 3-phosphate O-acyltransferase (n-C18:1), EC 2.3.1.51
   1-octadec-11-enoyl-sn-glycerol 3-phosphate + Cis-octadec-11-enoyl-[acyl-carrier protein] (n-C18:1) => Acyl carrier protein + 1,2-dioctadec-11-enoyl-sn-glycerol 3-phosphate  (cytosol)
   Genes: WP_060932181.1

34. CDP-diacylglycerol synthetase (n-C18:1), EC 2.7.7.41
   CTP + H+ + 1,2-dioctadec-11-enoyl-sn-glycerol 3-phosphate => CDP-1,2-dioctadec-11-enoylglycerol + Diphosphate  (cytosol)
   Genes: WP_060930525.1 or WP_060931056.1

35. Phosphatidylserine syntase (n-C18:1), EC 2.7.8.8
   CDP-1,2-dioctadec-11-enoylglycerol + L-Serine => CMP + H+ + Phosphatidylserine (dioctadec-11-enoyl, n-C18:1)  (cytosol)
   Genes: WP_060930872.1

36. Phosphatidylserine decarboxylase (n-C18:1), EC 4.1.1.65
   H+ + Phosphatidylserine (dioctadec-11-enoyl, n-C18:1) => CO2 + Phosphatidylethanolamine (dioctadec-11-enoyl, n-C18:1)  (cytosol)
   Genes: WP_060930871.1

37. Phosphatidate phosphatase (n-C18:1)
   H2O + 1,2-dioctadec-11-enoyl-sn-glycerol 3-phosphate => 1,2-Diacyl-sn-glycerol (dioctadec-11-enoyl, n-C18:1) + Phosphate  (cytosol)

38. Diacylglycerol kinase (n-C18:1)
   1,2-Diacyl-sn-glycerol (dioctadec-11-enoyl, n-C18:1) + ATP => ADP + H+ + 1,2-dioctadec-11-enoyl-sn-glycerol 3-phosphate  (cytosol)
   Genes: WP_060930874.1

39. Glycerol-3-phosphate dehydrogenase (NAD), EC 1.1.1.94
   Glycerol 3-phosphate + NAD+ <=> Dihydroxyacetone phosphate + H+ + NADH  (cytosol)
   Genes: WP_060931185.1

40. Phosphatidate phosphatase (periplasmic, n-C12:0)
   H2O + 1,2-didodecanoyl-sn-glycerol 3-phosphate => 1,2-Diacyl-sn-glycerol (didodecanoyl, n-C12:0) + Phosphate  (periplasm)

41. Phospholipase A1 (phosphatidate, n-C16:1) (periplasm)
   H2O + 1,2-dihexadec-9-enoyl-sn-glycerol 3-phosphate => 2-hexadec-9-enoyl-sn-glycerol 3-phosphate + Hexadecenoate (n-C16:1)  (periplasm)

42. Phospholipase A1 (phosphatidylethanolamine, n-C14:1) (periplasm)
   H2O + Phosphatidylethanolamine (ditetradec-7-enoyl, n-C14:1) => 2-Acyl-sn-glycero-3-phosphoethanolamine (n-C14:1) + H+ + Tetradecenoate (n-C14:1)  (periplasm)

43. Phospholipase A2 (phosphatidylethanolamine, n-C12:0) (periplasm)
   H2O + Phosphatidylethanolamine (didodecanoyl, n-C12:0) => 1-Acyl-sn-glycero-3-phosphoethanolamine (n-C12:0) + Dodecanoate (n-C12:0) + H+  (periplasm)

44. Lysophospholipase L1 (2-acylglycerophosphoethanolamine, n-C12:0) (periplasm)
   1-Acyl-sn-glycero-3-phosphoethanolamine (n-C12:0) + H2O => Dodecanoate (n-C12:0) + Sn-Glycero-3-phosphoethanolamine + H+  (periplasm)

45. Phospholipase A2 (phosphatidylethanolamine, n-C14:0) (periplasm)
   H2O + Phosphatidylethanolamine (ditetradecanoyl, n-C14:0) => 1-Acyl-sn-glycero-3-phosphoethanolamine (n-C14:0) + H+ + Tetradecanoate (n-C14:0)  (periplasm)

46. Lysophospholipase L1 (2-acylglycerophosphoethanolamine, n-C14:0) (periplasm)
   1-Acyl-sn-glycero-3-phosphoethanolamine (n-C14:0) + H2O => Sn-Glycero-3-phosphoethanolamine + H+ + Tetradecanoate (n-C14:0)  (periplasm)

47. Phospholipase A2 (phosphatidylethanolamine, n-C16:0) (periplasm)
   H2O + Phosphatidylethanolamine (dihexadecanoyl, n-C16:0) => 1-Acyl-sn-glycero-3-phosphoethanolamine (n-C16:0) + H+ + Hexadecanoate (n-C16:0)  (periplasm)

48. Lysophospholipase L1 (2-acylglycerophosphoethanolamine, n-C16:0) (periplasm)
   1-Acyl-sn-glycero-3-phosphoethanolamine (n-C16:0) + H2O => Sn-Glycero-3-phosphoethanolamine + H+ + Hexadecanoate (n-C16:0)  (periplasm)

49. Phospholipase A2 (phosphatidylethanolamine, n-C18:0) (periplasm)
   H2O + Phosphatidylethanolamine (dioctadecanoyl, n-C18:0) => 1-Acyl-sn-glycero-3-phosphoethanolamine (n-C18:0) + H+ + Octadecanoate (n-C18:0)  (periplasm)

50. Lysophospholipase L1 (2-acylglycerophosphoethanolamine, n-C18:0) (periplasm)
   1-Acyl-sn-glycero-3-phosphoethanolamine (n-C18:0) + H2O => Sn-Glycero-3-phosphoethanolamine + H+ + Octadecanoate (n-C18:0)  (periplasm)

51. Phospholipase A2 (phosphatidylethanolamine, n-C18:1) (periplasm)
   H2O + Phosphatidylethanolamine (dioctadec-11-enoyl, n-C18:1) => 1-Acyl-sn-glycero-3-phosphoethanolamine (n-C18:1) + H+ + Octadecenoate (n-C18:1)  (periplasm)

52. Lysophospholipase L1 (2-acylglycerophosphoethanolamine, n-C18:1) (periplasm)
   1-Acyl-sn-glycero-3-phosphoethanolamine (n-C18:1) + H2O => Sn-Glycero-3-phosphoethanolamine + H+ + Octadecenoate (n-C18:1)  (periplasm)